8-amino-7-oxononanoate biosynthesis IV in an organism or community that the file does not name
Subsystem of GCA_000156175.1 (dienerlab/2026_strain_course), a genome-scale metabolic model of an organism or community that the file does not name. It holds 19 reactions and 1 gene.

- H+ + NADH + But-2-enoyl-[acyl-carrier protein] → NAD + Butyryl-ACP in the cytosol. Butyryl-[acyl-carrier protein]:malonyl-CoA C-acyltransferase(decarboxylating, oxoacyl- and enoyl-reducing) (EC 2.3.1.85, 2.3.1.86), encoded by GG692710_1_760.
- H+ + NADH + (2E)-Dodecenoyl-[acp] → NAD + Dodecanoyl-ACP in the cytosol. Dodecanoyl-[acyl-carrier protein]:malonyl-CoA C-acyltransferase(decarboxylating, oxoacyl- and enoyl-reducing) (EC 2.3.1.85, 2.3.1.86), encoded by GG692710_1_760.
- D-3-Hydroxyhexanoyl-[acp] ⇌ H2O + (2E)-Hexenoyl-[acp] in the cytosol. (3R)-3-Hydroxybutanoyl-[acyl-carrier-protein] hydro-lyase (EC 2.3.1.85, 2.3.1.86), encoded by GG692710_1_760.
- H+ + NADH + (2E)-Hexenoyl-[acp] → NAD + Hexanoyl-ACP in the cytosol. Hexanoyl-[acyl-carrier protein]:malonyl-CoA C-acyltransferase(decarboxylating, oxoacyl- and enoyl-reducing) (EC 2.3.1.85, 2.3.1.86), encoded by GG692710_1_760.
- R-3-hydroxypalmitoyl-acyl-carrierprotein- ⇌ H2O + (2E)-Hexadecenoyl-[acp] in the cytosol. (3R)-3-Hydroxypalmitoyl-[acyl-carrier-protein] hydro-lyase (EC 2.3.1.85, 2.3.1.86), encoded by GG692710_1_760.
- H+ + NADH + (2E)-Hexadecenoyl-[acp] → NAD + hexadecanoyl-acp in the cytosol. Hexadecanoyl-[acyl-carrier protein]:malonyl-CoA C-acyltransferase(decarboxylating, oxoacyl- and enoyl-reducing) (EC 2.3.1.85, 2.3.1.86), encoded by GG692710_1_760.
- (R)-3-Hydroxyoctanoyl-[acyl-carrier protein] → H2O + (2E)-Octenoyl-[acp] in the cytosol. (3R)-3-Hydroxybutanoyl-[acyl-carrier-protein] hydro-lyase (EC 2.3.1.85, 2.3.1.86), encoded by GG692710_1_760.
- H+ + NADH + (2E)-Octenoyl-[acp] → NAD + Octanoyl-ACP in the cytosol. Octanoyl-[acyl-carrier protein]:malonyl-CoA C-acyltransferase(decarboxylating, oxoacyl- and enoyl-reducing) (EC 2.3.1.85, 2.3.1.86), encoded by GG692710_1_760.
- HMA ⇌ H2O + (2E)-Tetradecenoyl-[acp] in the cytosol. (3R)-3-Hydroxypalmitoyl-[acyl-carrier-protein] hydro-lyase (EC 2.3.1.85, 2.3.1.86), encoded by GG692710_1_760.
- H+ + NADH + (2E)-Tetradecenoyl-[acp] → NAD + Myristoyl-ACP in the cytosol. Tetradecanoyl-[acyl-carrier protein]:malonyl-CoA C-acyltransferase(decarboxylating, oxoacyl- and enoyl-reducing) (EC 2.3.1.85, 2.3.1.86), encoded by GG692710_1_760.
- NADP + R-3-hydroxypalmitoyl-acyl-carrierprotein- ⇌ H+ + NADPH + 3-oxohexadecanoyl-acp in the cytosol. (3R)-3-Hydroxypalmitoyl-[acyl-carrier-protein]:NADP+ oxidoreductase (EC 2.3.1.85, 2.3.1.86), encoded by GG692710_1_760.
- NADP + D-3-Hydroxyhexanoyl-[acp] ⇌ H+ + NADPH + 3-Oxohexanoyl-[acp] in the cytosol. (3R)-3-Hydroxyhexanoyl-[acyl-carrier-protein]:NADP+ oxidoreductase (EC 2.3.1.85, 2.3.1.86), encoded by GG692710_1_760.
- H+ + NADPH + 3-oxodecanoyl-acp → NADP + (R)-3-Hydroxydecanoyl-[acyl-carrier protein] in the cytosol. (3R)-3-Hydroxydecanoyl-[acyl-carrier-protein]:NADP+ oxidoreductase (EC 2.3.1.85, 2.3.1.86), encoded by GG692710_1_760.
- (R)-3-Hydroxydecanoyl-[acyl-carrier protein] ⇌ H2O + (2E)-Decenoyl-[acp] in the cytosol. (3R)-3-Hydroxybutanoyl-[acyl-carrier-protein] hydro-lyase (EC 2.3.1.85, 2.3.1.86), encoded by GG692710_1_760.
- H+ + NADH + (2E)-Decenoyl-[acp] → NAD + Decanoyl-ACP in the cytosol. Decanoyl-[acyl-carrier protein]:malonyl-CoA C-acyltransferase(decarboxylating, oxoacyl- and enoyl-reducing) (EC 2.3.1.85, 2.3.1.86), encoded by GG692710_1_760.
- NADP + (R)-3-Hydroxybutanoyl-[acyl-carrier protein] ⇌ H+ + NADPH + Acetoacetyl-ACP in the cytosol. (3R)-3-Hydroxybutanoyl-[acyl-carrier protein]:NADP+ oxidoreductase (EC 2.3.1.85, 2.3.1.86), encoded by GG692710_1_760.
- NADP + D-3-Hydroxydodecanoyl-[acp] ⇌ H+ + NADPH + 3-oxododecanoyl-acp in the cytosol. (3R)-3-Hydroxydodecanoyl-[acyl-carrier-protein]:NADP+ oxidoreductase (EC 2.3.1.85, 2.3.1.86), encoded by GG692710_1_760.
- NADP + (R)-3-Hydroxyoctanoyl-[acyl-carrier protein] ⇌ H+ + NADPH + 3-oxooctanoyl-acp in the cytosol. (3R)-3-Hydroxyoctanoyl-[acyl-carrier-protein]:NADP+ oxidoreductase (EC 2.3.1.85, 2.3.1.86), encoded by GG692710_1_760.
- NADP + HMA ⇌ H+ + NADPH + 3-oxotetradecanoyl-acp in the cytosol. (3R)-3-Hydroxytetradecanoyl-[acyl-carrier-protein]:NADP+ oxidoreductase (EC 2.3.1.85, 2.3.1.86), encoded by GG692710_1_760.